Arginine and proline metabolism - Francisella tularensis subsp. holarctica FTNF002-00
KEGG pathway fta00330
Organism: Francisella tularensis subsp. holarctica FTNF002-00 (Prokaryotes > Bacteria > other Gammaproteobacteria > Francisella)
The steps and any description are KEGG's general ones. This genome's genes are matched to them by orthology.
Class: Metabolism > Amino acid metabolism

[Proline degradation, proline => glutamate (module M00970, complete in this genome)]
1) L-Proline => (S)-1-Pyrroline-5-carboxylate. L-Proline + Quinone <=> (S)-1-Pyrroline-5-carboxylate + Hydroquinone (R01253, EC 1.5.5.2). Catalysed by RHH-type transcriptional regulator, proline utilization regulon repressor / proline dehydrogenase / delta 1-pyrroline-5-carboxylate dehydrogenase: putA (FTA_0851).
2) (S)-1-Pyrroline-5-carboxylate <=> L-Glutamate 5-semialdehyde. L-Glutamate 5-semialdehyde <=> (S)-1-Pyrroline-5-carboxylate + H2O (R03314). Non-enzymatic.
3) L-Glutamate 5-semialdehyde => L-Glutamate. L-Glutamate 5-semialdehyde + NADP+ + H2O <=> L-Glutamate + NADPH + H+ (R13148, EC 1.2.1.88). Catalysed by RHH-type transcriptional regulator, proline utilization regulon repressor / proline dehydrogenase / delta 1-pyrroline-5-carboxylate dehydrogenase: putA.

[Polyamine biosynthesis, arginine => agmatine => putrescine => spermidine (module M00133, partly present)]
1) L-Arginine => Agmatine. Reaction R00566. No gene is listed for this step.
2) Agmatine => Putrescine. Reaction R01157. No gene is listed for this step.
3) New starting compound: S-Adenosyl-L-methionine => S-Adenosylmethioninamine. S-Adenosyl-L-methionine + H+ <=> S-Adenosylmethioninamine + CO2 (R00178, EC 4.1.1.50). Catalysed by S-adenosylmethionine decarboxylase: FTA_0524.
4) S-Adenosylmethioninamine + Putrescine => Spermidine. S-Adenosylmethioninamine + Putrescine <=> 5'-Methylthioadenosine + Spermidine (R01920, EC 2.5.1.16). Catalysed by spermidine synthase: speE (FTA_0525).

[Further reactions]
- N4-Acetylaminobutanal => 4-Acetamidobutanoate. N4-Acetylaminobutanal + NAD+ + H2O <=> 4-Acetamidobutanoate + NADH + H+ (R05050, EC 1.2.1.3). Catalysed by aldehyde dehydrogenase (NAD+): FTA_1064.
- (S)-1-Pyrroline-5-carboxylate <=> L-Proline. L-Proline + NADP+ <=> (S)-1-Pyrroline-5-carboxylate + NADPH + H+ (R01251, EC 1.5.1.2). Catalysed by pyrroline-5-carboxylate reductase: proC (FTA_0582).
- (S)-1-Pyrroline-5-carboxylate <=> L-Proline. L-Proline + NAD+ <=> (S)-1-Pyrroline-5-carboxylate + NADH + H+ (R01248, EC 1.5.1.2). Catalysed by pyrroline-5-carboxylate reductase: proC.
- 4-Aminobutyraldehyde => 4-Aminobutanoate. 4-Aminobutyraldehyde + NADP+ + H2O <=> 4-Aminobutanoate + NADPH + H+ (R01986, EC 1.2.1.3). Catalysed by aldehyde dehydrogenase (NAD+): FTA_1064.
- 4-Aminobutyraldehyde => 4-Aminobutanoate. 4-Aminobutyraldehyde + NAD+ + H2O <=> 4-Aminobutanoate + NADH + H+ (R02549, EC 1.2.1.3). Catalysed by aldehyde dehydrogenase (NAD+): FTA_1064.
- L-Glutamate 5-semialdehyde => L-Glutamate. L-Glutamate 5-semialdehyde + NAD+ + H2O <=> L-Glutamate + NADH + H+ (R00245, EC 1.2.1.88). Catalysed by RHH-type transcriptional regulator, proline utilization regulon repressor / proline dehydrogenase / delta 1-pyrroline-5-carboxylate dehydrogenase: putA.
- (S)-1-Pyrroline-5-carboxylate => L-Glutamate. (S)-1-Pyrroline-5-carboxylate + NAD+ + 2 H2O <=> L-Glutamate + NADH + H+ (R00707, EC 1.2.1.88). Catalysed by RHH-type transcriptional regulator, proline utilization regulon repressor / proline dehydrogenase / delta 1-pyrroline-5-carboxylate dehydrogenase: putA.
- L-1-Pyrroline-3-hydroxy-5-carboxylate => Hydroxyproline. Hydroxyproline + NAD+ <=> L-1-Pyrroline-3-hydroxy-5-carboxylate + NADH + H+ (R03291, EC 1.5.1.2). Catalysed by pyrroline-5-carboxylate reductase: proC.
- L-1-Pyrroline-3-hydroxy-5-carboxylate => Hydroxyproline. Hydroxyproline + NADP+ <=> L-1-Pyrroline-3-hydroxy-5-carboxylate + NADPH + H+ (R03293, EC 1.5.1.2). Catalysed by pyrroline-5-carboxylate reductase: proC.
- L-4-Hydroxyglutamate semialdehyde => L-erythro-4-Hydroxyglutamate. L-erythro-4-Hydroxyglutamate + NADH + H+ <=> L-4-Hydroxyglutamate semialdehyde + NAD+ + H2O (R05051, EC 1.2.1.88). Catalysed by RHH-type transcriptional regulator, proline utilization regulon repressor / proline dehydrogenase / delta 1-pyrroline-5-carboxylate dehydrogenase: putA.
- L-erythro-4-Hydroxyglutamate => (4R)-4-Hydroxy-2-oxoglutarate. L-erythro-4-Hydroxyglutamate + 2-Oxoglutarate <=> (4R)-4-Hydroxy-2-oxoglutarate + L-Glutamate (R05052, EC 2.6.1.1). Catalysed by aspartate aminotransferase: FTA_0834, FTA_0410.
- L-1-Pyrroline-3-hydroxy-5-carboxylate => L-erythro-4-Hydroxyglutamate. L-1-Pyrroline-3-hydroxy-5-carboxylate + NAD+ + 2 H2O <=> L-erythro-4-Hydroxyglutamate + NADH + H+ (R04444, EC 1.2.1.88). Catalysed by RHH-type transcriptional regulator, proline utilization regulon repressor / proline dehydrogenase / delta 1-pyrroline-5-carboxylate dehydrogenase: putA.
- L-1-Pyrroline-3-hydroxy-5-carboxylate => L-erythro-4-Hydroxyglutamate. L-1-Pyrroline-3-hydroxy-5-carboxylate + NADP+ + 2 H2O <=> L-erythro-4-Hydroxyglutamate + NADPH + H+ (R04445, EC 1.2.1.88). Catalysed by RHH-type transcriptional regulator, proline utilization regulon repressor / proline dehydrogenase / delta 1-pyrroline-5-carboxylate dehydrogenase: putA.
- L-Ornithine <=> L-Proline. L-Ornithine <=> L-Proline + Ammonia (R00671, EC 4.3.1.12). Catalysed by ornithine cyclodeaminase: FTA_0612.

[Modules complete in this genome]
- Proline degradation, proline => glutamate (M00970)
